Pathway: Arginine biosynthesis - Staphylococcus aureus MS4
KEGG pathway sams00220
Organism: Staphylococcus aureus MS4 (Prokaryotes > Bacteria > Bacilli > Staphylococcus)
Genes are placed on KEGG's reference pathway by orthology. The organism may not use every step.
Class: Metabolism > Amino acid metabolism

## Arginine biosynthesis, ornithine => arginine (module M00844, complete in this genome)
1. Carbamoyl phosphate + L-Ornithine => L-Citrulline. Carbamoyl phosphate + L-Ornithine <=> Orthophosphate + L-Citrulline (R01398, EC 2.1.3.3). Catalysed by ornithine carbamoyltransferase: NI36_05655, NI36_13245.
2. L-Citrulline + L-Aspartate => N-(L-Arginino)succinate. ATP + L-Citrulline + L-Aspartate <=> AMP + Diphosphate + N-(L-Arginino)succinate (R01954, EC 6.3.4.5). Catalysed by argininosuccinate synthase: NI36_04550.
3. N-(L-Arginino)succinate => L-Arginine + Fumarate. N-(L-Arginino)succinate <=> Fumarate + L-Arginine (R01086, EC 4.3.2.1). Catalysed by argininosuccinate lyase: NI36_04545.

## Ornithine-ammonia cycle (module M00978, partly present)
1. Ammonia => L-Glutamine. ATP + L-Glutamate + Ammonia <=> ADP + Orthophosphate + L-Glutamine (R00253, EC 6.3.1.2). Catalysed by glutamine synthetase: NI36_06390.
2. L-Glutamine => Carbamoyl phosphate. 2 ATP + L-Glutamine + HCO3- + H2O <=> 2 ADP + Orthophosphate + L-Glutamate + Carbamoyl phosphate (R00575, EC 6.3.5.5). Catalysed by carbamoyl-phosphate synthase large subunit: NI36_05845; carbamoyl-phosphate synthase small subunit: NI36_05840.
3. Carbamoyl phosphate => L-Citrulline. Reaction R01398 (NI36_05655, NI36_13245), as in step 1 of module M00844.
4. L-Citrulline => N-(L-Arginino)succinate. Reaction R01954 (NI36_04550), as in step 2 of module M00844.
5. N-(L-Arginino)succinate => L-Arginine. Reaction R01086 (NI36_04545), as in step 3 of module M00844.
6. L-Arginine => CO2 + Ammonia. Reaction R13308. No gene is listed for this step.

## Ornithine biosynthesis, glutamate => ornithine (module M00028, partly present)
1. L-Glutamate => N-Acetyl-L-glutamate. Acetyl-CoA + L-Glutamate <=> CoA + N-Acetyl-L-glutamate (R00259, EC 2.3.1.1). Catalysed by glutamate N-acetyltransferase / amino-acid N-acetyltransferase: NI36_00835.
2. N-Acetyl-L-glutamate => N-Acetyl-L-glutamate 5-phosphate. ATP + N-Acetyl-L-glutamate <=> ADP + N-Acetyl-L-glutamate 5-phosphate (R02649, EC 2.7.2.8). Catalysed by acetylglutamate kinase: NI36_00830.
3. N-Acetyl-L-glutamate 5-phosphate => N-Acetyl-L-glutamate 5-semialdehyde. N-Acetyl-L-glutamate 5-semialdehyde + Orthophosphate + NADP+ <=> N-Acetyl-L-glutamate 5-phosphate + NADPH + H+ (R03443, EC 1.2.1.38). Catalysed by N-acetyl-gamma-glutamyl-phosphate reductase: argC (NI36_00840).
4. N-Acetyl-L-glutamate 5-semialdehyde => N-Acetylornithine. Reaction R02283. No gene is listed for this step.
5. N-Acetylornithine <=> L-Ornithine. N-Acetylornithine + L-Glutamate <=> L-Ornithine + N-Acetyl-L-glutamate (R02282, EC 2.3.1.35). Catalysed by glutamate N-acetyltransferase / amino-acid N-acetyltransferase: NI36_00835.

## Further reactions
L-Arginine => L-Ornithine + Urea. L-Arginine + H2O <=> L-Ornithine + Urea (R00551, EC 3.5.3.1). Catalysed by arginase: NI36_10635.
L-Glutamate <=> Ammonia. L-Glutamate + NAD+ + H2O <=> 2-Oxoglutarate + Ammonia + NADH + H+ (R00243, EC 1.4.1.2). Catalysed by glutamate dehydrogenase: NI36_04535.
Ammonia <=> Carbamoyl phosphate. ATP + Ammonia + HCO3- <=> ADP + Carbamoyl phosphate + H2O (R00150, EC 2.7.2.2). Catalysed by carbamate kinase: NI36_05660, NI36_13235.
L-Arginine <=> L-Citrulline. L-Arginine + H2O <=> L-Citrulline + Ammonia (R00552, EC 3.5.3.6). Catalysed by arginine deiminase: NI36_13250.
L-Glutamine => Ammonia. L-Glutamine + H2O <=> L-Glutamate + Ammonia (R00256, EC 3.5.1.2, 6.3.5.5). Catalysed by carbamoyl-phosphate synthase large subunit: NI36_05845; carbamoyl-phosphate synthase small subunit: NI36_05840; phosphoribosylformylglycinamidine synthase subunit PurQ / glutaminase: NI36_05120.
Urea => Ammonia + HCO3-. Urea + 2 H2O <=> HCO3- + 2 Ammonia (R13420, EC 3.5.1.5). Catalysed by urease subunit alpha: NI36_11290; urease subunit beta: ureB (NI36_11285); urease subunit gamma: ureA (NI36_11280).

## Compounds on the reference map, across all species
CO2; Ammonia; L-Glutamate; 2-Oxoglutarate; L-Aspartate; L-Arginine; L-Glutamine; L-Ornithine; Urea; Fumarate; Carbamoyl phosphate; L-Citrulline; N-Acetylornithine; N-Acetyl-L-glutamate; Urea-1-carboxylate; N-Acetyl-L-glutamate 5-semialdehyde; N-(L-Arginino)succinate; N-Acetyl-L-glutamate 5-phosphate; N-Acetyl-L-citrulline; LysW-L-glutamate; LysW-L-glutamyl 5-phosphate; LysW-L-glutamate 5-semialdehyde; LysW-L-ornithine

## Modules complete in this genome
Arginine biosynthesis, ornithine => arginine (M00844)

## Related pathways
Citrate cycle (TCA cycle); Pyrimidine metabolism; Alanine, aspartate and glutamate metabolism; Arginine and proline metabolism; D-Amino acid metabolism; Nitrogen metabolism
